# Metabolic pathways - Enterobacter hormaechei subsp. hoffmannii ECR091 (part 8 of 9)
KEGG pathway eclc01100
Organism: Enterobacter hormaechei subsp. hoffmannii ECR091 (Prokaryotes > Bacteria > Enterobacteria > Enterobacter)
Derived from the reference map by orthology, which does not show that the pathway is active here.

## Further reactions
  L-Gulonate <=> D-Fructuronate. L-Gulonate + NAD+ <=> D-Fructuronate + NADH + H+ (R10848, EC 1.1.1.380). Catalysed by L-gulonate 5-dehydrogenase: ECR091_09855.
  3-Dehydro-L-gulonate <=> (4R,5S)-4,5,6-Trihydroxy-2,3-dioxohexanoate. 3-Dehydro-L-gulonate + NAD+ <=> (4R,5S)-4,5,6-Trihydroxy-2,3-dioxohexanoate + NADH + H+ (R02637, EC 1.1.1.130). Catalysed by 3-dehydro-L-gulonate 2-dehydrogenase: ECR091_21125.
  3-Dehydro-L-gulonate <=> (4R,5S)-4,5,6-Trihydroxy-2,3-dioxohexanoate. 3-Dehydro-L-gulonate + NADP+ <=> (4R,5S)-4,5,6-Trihydroxy-2,3-dioxohexanoate + NADPH + H+ (R02639, EC 1.1.1.130). Catalysed by 3-dehydro-L-gulonate 2-dehydrogenase: ECR091_21125.
  3-Dehydro-L-gulonate <=> 3-Dehydro-L-gulonate 6-phosphate. 3-Dehydro-L-gulonate + ATP <=> 3-Dehydro-L-gulonate 6-phosphate + ADP (R07127, EC 2.7.1.53). Catalysed by L-xylulokinase: ECR091_21145.
  L-Xylulose <=> L-Xylulose 5-phosphate. ATP + L-Xylulose <=> ADP + L-Xylulose 5-phosphate (R01901, EC 2.7.1.53). Catalysed by L-xylulokinase: ECR091_21145.
  L-Xylulose <=> L-Xylulose 1-phosphate. ATP + L-Xylulose <=> ADP + L-Xylulose 1-phosphate (R01902, EC 2.7.1.5). Catalysed by rhamnulokinase: ECR091_21600.
  L-Xylulose 1-phosphate <=> Glycolaldehyde. L-Xylulose 1-phosphate <=> Glycerone phosphate + Glycolaldehyde (R01785, EC 4.1.2.19). Catalysed by rhamnulose-1-phosphate aldolase: ECR091_21610.
  L-Arabinose <=> L-Ribulose (R01761, EC 5.3.1.4). Catalysed by L-arabinose isomerase: ECR091_03505.
  O-Succinyl-L-homoserine <=> 2-Oxobutanoate. O-Succinyl-L-homoserine + H2O <=> 2-Oxobutanoate + Succinate + Ammonia (R00999, EC 2.5.1.48). Catalysed by cystathionine gamma-synthase: ECR091_21445.
  O-Succinyl-L-homoserine <=> L-Homocysteine. O-Succinyl-L-homoserine + Hydrogen sulfide <=> L-Homocysteine + Succinate (R01288, EC 2.5.1.48). Catalysed by cystathionine gamma-synthase: ECR091_21445.
  Indolepyruvate <=> Indole-3-acetaldehyde. Indolepyruvate <=> Indole-3-acetaldehyde + CO2 (R01974, EC 4.1.1.74). Catalysed by indolepyruvate decarboxylase: ECR091_15300.
  (Indol-3-yl)acetamide <=> Indole-3-acetate. (Indol-3-yl)acetamide + H2O <=> Indole-3-acetate + Ammonia (R03096, EC 3.5.1.4). Catalysed by amidase: ECR091_13295.
  Phenylacetyl-CoA <=> Phenylacetic acid. Phenylacetyl-CoA + H2O <=> Phenylacetic acid + CoA (R09840, EC 3.1.2.-). Catalysed by acyl-CoA thioesterase: ECR091_10075.
  3,4-Dihydroxyphenylacetaldehyde <=> 3,4-Dihydroxyphenylacetate. 3,4-Dihydroxyphenylacetaldehyde + NAD+ + H2O <=> 3,4-Dihydroxyphenylacetate + NADH + H+ (R03300, EC 1.2.1.39). Catalysed by phenylacetaldehyde dehydrogenase: ECR091_10010.
  3-Hydroxyanthranilate <=> Cinnavalininate. 2 3-Hydroxyanthranilate + 4 Oxygen <=> Cinnavalininate + 2 Superoxide + 2 Hydrogen peroxide + 2 H+ (R02670, EC 1.11.1.21, 1.11.1.6). Catalysed by catalase: katE (ECR091_08760); catalase-peroxidase: ECR091_21430.
  Nicotinate D-ribonucleotide <=> Nicotinate. Nicotinate D-ribonucleotide + Diphosphate + ADP + Orthophosphate <=> Nicotinate + 5-Phospho-alpha-D-ribose 1-diphosphate + ATP + H2O + H+ (R01724, EC 6.3.4.21). Catalysed by nicotinate phosphoribosyltransferase: ECR091_07570.
  Nicotinate <=> Nicotinamide. Nicotinamide + H2O <=> Nicotinate + Ammonia (R01268, EC 3.5.1.19). Catalysed by nicotinamidase/pyrazinamidase: ECR091_08580.
  Nicotinate D-ribonucleotide <=> Deamino-NAD+. Deamino-NAD+ + H2O <=> AMP + Nicotinate D-ribonucleotide (R03004, EC 3.6.1.22, 3.6.1.9). Catalysed by NAD+ diphosphatase: nudC (ECR091_01475); nucleoside triphosphate diphosphatase: mazG.
  Nicotinate D-ribonucleotide <=> Nicotinate D-ribonucleoside. Nicotinate D-ribonucleotide + H2O <=> Nicotinate D-ribonucleoside + Orthophosphate (R03346, EC 3.1.3.5). Catalysed by 5'-nucleotidase: ECR091_06210; 5'/3'-nucleotidase: surE; 5'-nucleotidase / UDP-sugar diphosphatase: ushA.
  Nicotinate D-ribonucleoside <=> Nicotinate. Nicotinate D-ribonucleoside + Orthophosphate <=> Nicotinate + alpha-D-Ribose 1-phosphate + H+ (R02295, EC 2.4.2.1). Catalysed by purine-nucleoside phosphorylase: deoD.
  NAD+ <=> NADP+. ATP + NAD+ <=> ADP + NADP+ (R00104, EC 2.7.1.23). Catalysed by NAD+ kinase: ppnK (ECR091_16335).
  NAD+ <=> NADP+. NADPH + NAD+ <=> NADP+ + NADH (R00112, EC 1.6.1.1). Catalysed by NAD(P) transhydrogenase: ECR091_21380.
  NAD+ <=> Nicotinamide. NAD+ + Histone N6-acetyl-L-lysine + H2O <=> Nicotinamide + Histone-L-lysine + O-Acetyl-ADP-ribose + H+ (R10633, EC 2.3.1.286). Catalysed by NAD-dependent protein deacetylase/lipoamidase: ECR091_08355.
  NAD+ <=> Nicotinamide. NAD+ + Protein N6-acetyl-L-lysine + H2O <=> Nicotinamide + Protein lysine + O-Acetyl-ADP-ribose + H+ (R10634, EC 2.3.1.286). Catalysed by NAD-dependent protein deacetylase/lipoamidase: ECR091_08355.
  NAD+ <=> NADP+. NADPH + NAD+ + H+ <=> NADP+ + NADH + H+ (R13176, EC 7.1.1.1). Catalysed by proton-translocating NAD(P)+ transhydrogenase subunit alpha: pntA (ECR091_09575); proton-translocating NAD(P)+ transhydrogenase subunit beta: pntB (ECR091_09580).
  dGDP <=> dGTP. dGTP + Pyruvate <=> dGDP + Phosphoenolpyruvate (R01858, EC 2.7.1.40). Catalysed by pyruvate kinase: ECR091_09090, ECR091_12910.
  dGDP <=> dGMP. ATP + dGMP <=> ADP + dGDP (R02090, EC 2.7.4.8). Catalysed by guanylate kinase: gmk.
  dCDP <=> dCMP. ATP + dCMP <=> ADP + dCDP (R01665, EC 2.7.4.25). Catalysed by CMP/dCMP kinase: cmk.
  2-(alpha-D-Mannosyl)-3-phosphoglycerate <=> 2-O-(alpha-D-Mannosyl)-D-glycerate. 2-(alpha-D-Mannosyl)-3-phosphoglycerate + H2O <=> 2-O-(alpha-D-Mannosyl)-D-glycerate + Orthophosphate (R05790, EC 3.1.3.70). Catalysed by mannosyl-3-phosphoglycerate phosphatase: ECR091_13615.
  L-Alanine <=> D-Alanine (R00401, EC 5.1.1.1). Catalysed by alanine racemase: alr (ECR091_01725), ECR091_12585.
  Formate <=> CO2. Formate + NAD+ <=> H+ + CO2 + NADH (R00519, EC 1.17.1.9). Catalysed by formate dehydrogenase major subunit: ECR091_21695, ECR091_21700; formate dehydrogenase iron-sulfur subunit: ECR091_21705; formate dehydrogenase subunit gamma: ECR091_21710.
  L-Citrulline <=> L-Arginine. L-Arginine + H2O <=> L-Citrulline + Ammonia (R00552, EC 3.5.3.6). Catalysed by arginine deiminase: ECR091_02680.
  4-Guanidinobutanamide <=> 4-Guanidinobutanoate. 4-Guanidinobutanamide + H2O <=> 4-Guanidinobutanoate + Ammonia (R03180, EC 3.5.1.4). Catalysed by amidase: ECR091_13295.
  L-Arginine <=> D-Arginine (R00567, EC 5.1.1.10). Catalysed by amino-acid racemase: ECR091_17340.
  Indole <=> L-Tryptophan. L-Serine + Indole <=> L-Tryptophan + H2O (R00674, EC 4.2.1.20). Catalysed by tryptophan synthase alpha chain: ECR091_11720; tryptophan synthase beta chain: ECR091_11715.
  3-Dehydroshikimate <=> Shikimate. Shikimate + PQQ <=> 3-Dehydroshikimate + PQQH2 (R02415, EC 1.1.5.8). Catalysed by quinate dehydrogenase (quinone): ECR091_09645.
  Pyridoxal phosphate <=> Pyridoxamine phosphate. Pyridoxamine phosphate + H2O + Oxygen <=> Pyridoxal phosphate + Ammonia + Hydrogen peroxide (R00277, EC 1.4.3.5). Catalysed by pyridoxamine 5'-phosphate oxidase: ECR091_09415.
  Pyridoxamine phosphate <=> Pyridoxamine. ATP + Pyridoxamine <=> ADP + Pyridoxamine phosphate (R02493, EC 2.7.1.35). Catalysed by pyridoxine kinase: ECR091_09425, pdxK.
  D-Glucono-1,5-lactone <=> D-Glucose. D-Glucose + Ubiquinone <=> D-Glucono-1,5-lactone + Ubiquinol (R06620, EC 1.1.5.2). Catalysed by quinoprotein glucose dehydrogenase: ECR091_03820, ECR091_09960.
  D-Gluconic acid <=> 6-Phospho-D-gluconate. ATP + D-Gluconic acid <=> ADP + 6-Phospho-D-gluconate (R01737, EC 2.7.1.12). Catalysed by gluconokinase: gntK (ECR091_20505).
  2-Dehydro-3-deoxy-D-gluconate <=> (4S)-4,6-Dihydroxy-2,5-dioxohexanoate. 2-Dehydro-3-deoxy-D-gluconate + NAD+ <=> (4S)-4,6-Dihydroxy-2,5-dioxohexanoate + NADH + H+ (R01542, EC 1.1.1.127). Catalysed by 2-dehydro-3-deoxy-D-gluconate 5-dehydrogenase: ECR091_08780, ECR091_17380.
  O-Phospho-L-serine <=> L-Cysteine. O-Phospho-L-serine + Hydrogen sulfide <=> L-Cysteine + Orthophosphate (R07274, EC 2.5.1.47). Catalysed by cysteine synthase: ECR091_05050, ECR091_15410.
  Thiamine <=> Thiamin monophosphate. ATP + Thiamine <=> ADP + Thiamin monophosphate (R02134, EC 2.7.1.89). Catalysed by thiamine kinase: thiK (ECR091_08285).
  Thymine <=> Thymidine. Thymidine + Orthophosphate <=> Thymine + 2-Deoxy-D-ribose 1-phosphate (R01570, EC 2.4.2.2, 2.4.2.4). Catalysed by thymidine phosphorylase: ECR091_03215; purine/pyrimidine-nucleoside phosphorylase: ECR091_04730.
  Thymidine <=> dTMP. ATP + Thymidine <=> ADP + dTMP (R01567, EC 2.7.1.21). Catalysed by thymidine kinase: ECR091_11910.
  dTTP <=> dTMP. dTTP + H2O <=> dTMP + Diphosphate (R11323, EC 3.6.1.9, 3.6.1.-). Catalysed by nucleoside triphosphate diphosphatase: mazG; nucleoside triphosphate pyrophosphatase: ECR091_19690.
  dTMP <=> Thymine. dTMP + H2O <=> Thymine + 2-Deoxy-D-ribose 1-phosphate (R12956, EC 3.2.2.10). Catalysed by pyrimidine/purine-5'-nucleotide nucleosidase: ECR091_17130.
  Thymidine <=> dTMP. dTMP + H2O <=> Thymidine + Orthophosphate (R01569, EC 3.1.3.5, 3.1.3.89, 3.1.3.-). Catalysed by 5'-nucleotidase: ECR091_06210; 5'/3'-nucleotidase: surE; 5'-deoxynucleotidase: ECR091_15000; pyrimidine 5'-nucleotidase: ECR091_03170; 5'-nucleotidase / UDP-sugar diphosphatase: ushA.
  7,8-Diaminononanoate <=> 8-Amino-7-(carboxyamino)nonanoate. 7,8-Diaminononanoate + CO2 <=> 8-Amino-7-(carboxyamino)nonanoate (R12933, EC 6.3.3.3). Catalysed by dethiobiotin synthetase: bioD, ECR091_09745.
  3-Hydroxypimeloyl-CoA <=> 3-Oxopimeloyl-CoA. 3-Hydroxypimeloyl-CoA + NAD+ <=> 3-Oxopimeloyl-CoA + NADH + H+ (R05305, EC 1.1.1.35). Catalysed by 3-hydroxyacyl-CoA dehydrogenase / enoyl-CoA hydratase / 3-hydroxybutyryl-CoA epimerase: fadJ; 3-hydroxyacyl-CoA dehydrogenase / enoyl-CoA hydratase / 3-hydroxybutyryl-CoA epimerase / enoyl-CoA isomerase: fadB.
  3-Oxopimeloyl-CoA <=> Glutaryl-CoA. 3-Oxopimeloyl-CoA + CoA <=> Glutaryl-CoA + Acetyl-CoA (R05586, EC 2.3.1.16). Catalysed by acetyl-CoA acyltransferase: fadI, fadA.
  Biotin <=> Biotinyl-5'-AMP. ATP + Biotin <=> Diphosphate + Biotinyl-5'-AMP (R01074, EC 6.3.4.15). Catalysed by BirA family transcriptional regulator, biotin operon repressor / biotin---[acetyl-CoA-carboxylase] ligase: ECR091_20985.
  Biotinyl-5'-AMP <=> Holo-[carboxylase]. Biotinyl-5'-AMP + Apo-[carboxylase] <=> AMP + Holo-[carboxylase] (R05145, EC 6.3.4.15). Catalysed by BirA family transcriptional regulator, biotin operon repressor / biotin---[acetyl-CoA-carboxylase] ligase: ECR091_20985.
  Urea <=> HCO3-. Urea + 2 H2O <=> HCO3- + 2 Ammonia (R13420, EC 3.5.1.5). Catalysed by urease subunit alpha: ureC (ECR091_18700); urease subunit beta: ureB (ECR091_18695); urease subunit gamma: ureA (ECR091_18690).
  HCO3- <=> CO2. HCO3- + H+ <=> CO2 + H2O (R10092, EC 4.2.1.1). Catalysed by carbonic anhydrase: ECR091_03830, ECR091_09140; carbonic anhydrase: ECR091_19760.
  Starch <=> Dextrin. Starch <=> Dextrin + Maltose (R02112, EC 3.2.1.1). Catalysed by alpha-amylase: ECR091_13520, malS (ECR091_21105); maltose alpha-D-glucosyltransferase / alpha-amylase: ECR091_17465.
  Maltodextrin <=> Maltose. Maltodextrin + H2O <=> Maltose (R11262, EC 3.2.1.1). Catalysed by alpha-amylase: ECR091_13520, malS; maltose alpha-D-glucosyltransferase / alpha-amylase: ECR091_17465.
  Maltose <=> D-Glucose. Maltose + H2O <=> 2 D-Glucose (R00028, EC 3.2.1.20). Catalysed by alpha-glucosidase: ECR091_04780, ECR091_06895.
  Maltose <=> alpha,alpha-Trehalose (R01557, EC 5.4.99.16). Catalysed by maltose alpha-D-glucosyltransferase / alpha-amylase: ECR091_17465.
  Maltose <=> D-Glucose. Amylose + n D-Glucose <=> n Maltose (R05196, EC 2.4.1.25). Catalysed by 4-alpha-glucanotransferase: malQ.
  Tetrahydrobiopterin <=> 7,8-Dihydrobiopterin. Tetrahydrobiopterin + NADP+ <=> 7,8-Dihydrobiopterin + NADPH + H+ (R11765, EC 1.5.1.3). Catalysed by dihydrofolate reductase: folA.
  O-Acetyl-L-serine <=> S-Sulfo-L-cysteine. O-Acetyl-L-serine + Thiosulfate <=> S-Sulfo-L-cysteine + Acetate (R03132, EC 2.5.1.144). Catalysed by S-sulfo-L-cysteine synthase (O-acetyl-L-serine-dependent): cysM (ECR091_15435).
  Naringenin <=> Naringenin 7-O-beta-D-glucoside. Naringenin 7-O-beta-D-glucoside + H2O <=> Naringenin + beta-D-Glucose (R13081, EC 3.2.1.21). Catalysed by beta-glucosidase: ECR091_14465.
  Tyramine <=> 4-Hydroxyphenylacetaldehyde. Tyramine + H2O + Oxygen <=> 4-Hydroxyphenylacetaldehyde + Ammonia + Hydrogen peroxide (R02382, EC 1.4.3.21). Catalysed by primary-amine oxidase: tynA.
  L-2,4-Diaminobutanoate <=> 1,3-Diaminopropane. L-2,4-Diaminobutanoate <=> 1,3-Diaminopropane + CO2 (R07650, EC 4.1.1.86). Catalysed by L-2,4-diaminobutyrate decarboxylase: ECR091_14380.
  1,3-Diaminopropane <=> 3-Aminopropanal. 1,3-Diaminopropane + Oxygen + H2O <=> 3-Aminopropanal + Ammonia + Hydrogen peroxide (R03139, EC 1.4.3.21). Catalysed by primary-amine oxidase: tynA.
  (S)-4-Hydroxymandelonitrile <=> Dhurrin. Dhurrin + H2O <=> (S)-4-Hydroxymandelonitrile + beta-D-Glucose (R10035, EC 3.2.1.21). Catalysed by beta-glucosidase: ECR091_14465.
  Reduced FMN <=> FMN. Reduced FMN + NADP+ <=> FMN + NADPH + H+ (R05706, EC 1.5.1.38). Catalysed by FMN reductase: ECR091_07600.
  Reduced FMN <=> Prenylated FMNH2. Dimethylallyl phosphate + Reduced FMN <=> Prenylated FMNH2 + Orthophosphate (R11225, EC 2.5.1.129). Catalysed by flavin prenyltransferase: ECR091_15125, ECR091_16895.
  2-Hydroxyhepta-2,4-dienedioate <=> 2,4-Dihydroxyhept-2-enedioate. 2-Hydroxyhepta-2,4-dienedioate + H2O <=> 2,4-Dihydroxyhept-2-enedioate (R06897, EC 4.2.1.-). Catalysed by 2-oxo-hept-3-ene-1,7-dioate hydratase: ECR091_03025.
  2-Oxohept-3-enedioate <=> 2,4-Dihydroxyhept-2-enedioate. 2-Oxohept-3-enedioate + H2O <=> 2,4-Dihydroxyhept-2-enedioate (R04132, EC 4.2.1.-). Catalysed by 2-oxo-hept-3-ene-1,7-dioate hydratase: ECR091_03025.
  L-Ribulose 5-phosphate <=> L-Ribulose. ATP + L-Ribulose <=> ADP + L-Ribulose 5-phosphate (R02439, EC 2.7.1.16). Catalysed by L-ribulokinase: ECR091_03510.
  Formaldehyde <=> Formate. Formaldehyde + NAD+ + H2O <=> Formate + NADH + H+ (R00604, EC 1.2.1.46). Catalysed by glutathione-independent formaldehyde dehydrogenase: ECR091_18375.
  S-(Hydroxymethyl)glutathione <=> S-Formylglutathione. S-(Hydroxymethyl)glutathione + NAD+ <=> S-Formylglutathione + NADH + H+ (R06983, EC 1.1.1.284). Catalysed by S-(hydroxymethyl)glutathione dehydrogenase / alcohol dehydrogenase: ECR091_10320, ECR091_18335.
  S-Formylglutathione <=> Formate. S-Formylglutathione + H2O <=> Formate + Glutathione (R00527, EC 3.1.2.12). Catalysed by S-formylglutathione hydrolase: ECR091_14570, ECR091_18345.
  Molybdoenzyme molybdenum cofactor <=> Guanylyl molybdenum cofactor. Molybdoenzyme molybdenum cofactor + GTP <=> Guanylyl molybdenum cofactor + Diphosphate (R11581, EC 2.7.7.77). Catalysed by molybdenum cofactor guanylyltransferase: mobA (ECR091_21865).
  Ureidoacrylate <=> Aminoacrylate. Ureidoacrylate + H2O <=> Aminoacrylate + Carbamate (R09980, EC 3.5.1.110). Catalysed by ureidoacrylate peracid hydrolase: ECR091_07840.
  Dopamine <=> 3,4-Dihydroxyphenylacetaldehyde. Dopamine + H2O + Oxygen <=> 3,4-Dihydroxyphenylacetaldehyde + Ammonia + Hydrogen peroxide (R04300, EC 1.4.3.21). Catalysed by primary-amine oxidase: tynA.
  5-Oxoproline <=> L-Glutamate. ATP + 5-Oxoproline + 2 H2O <=> ADP + Orthophosphate + L-Glutamate (R00251, EC 3.5.2.9). Catalysed by 5-oxoprolinase (ATP-hydrolysing) subunit A: ECR091_06345; 5-oxoprolinase (ATP-hydrolysing) subunit B: ECR091_06335; 5-oxoprolinase (ATP-hydrolysing) subunit C: ECR091_06340.
  Propanoate <=> Propanoyl-CoA. ATP + Propanoate + CoA <=> AMP + Diphosphate + Propanoyl-CoA (R00925, EC 6.2.1.1). Catalysed by acetyl-CoA synthetase: ECR091_01835.
  Propanoate <=> Propanoyl phosphate. ATP + Propanoate <=> ADP + Propanoyl phosphate (R01353, EC 2.7.2.1, 2.7.2.15). Catalysed by acetate kinase: ECR091_15025; propionate kinase: ECR091_19055.
  D-Galactosamine 6-phosphate <=> D-Tagatose 6-phosphate. D-Galactosamine 6-phosphate + H2O <=> D-Tagatose 6-phosphate + Ammonia (R08365, EC 3.5.99.-). Catalysed by D-galactosamine 6-phosphate deaminase/isomerase: ECR091_19130.
  D-Tagatose 6-phosphate <=> D-Tagatose 1,6-bisphosphate. D-Tagatose 6-phosphate + ATP <=> D-Tagatose 1,6-bisphosphate + ADP (R03236, EC 2.7.1.11). Catalysed by 6-phosphofructokinase 1: ECR091_21550; 6-phosphofructokinase 2: ECR091_08805.
  D-Tagatose 1,6-bisphosphate <=> D-Glyceraldehyde 3-phosphate. D-Tagatose 1,6-bisphosphate <=> Glycerone phosphate + D-Glyceraldehyde 3-phosphate (R01069, EC 4.1.2.40). Catalysed by tagatose 1,6-diphosphate aldolase GatY/KbaY: kbaY (ECR091_19135); D-tagatose-1,6-bisphosphate aldolase subunit GatZ/KbaZ: ECR091_19100.
  D-Tagatose 6-phosphate <=> D-Tagatose 1,6-bisphosphate. CTP + D-Tagatose 6-phosphate <=> CDP + D-Tagatose 1,6-bisphosphate (R03237, EC 2.7.1.11). Catalysed by 6-phosphofructokinase 1: ECR091_21550; 6-phosphofructokinase 2: ECR091_08805.
  D-Tagatose 6-phosphate <=> D-Tagatose 1,6-bisphosphate. UTP + D-Tagatose 6-phosphate <=> UDP + D-Tagatose 1,6-bisphosphate (R03238, EC 2.7.1.11). Catalysed by 6-phosphofructokinase 1: ECR091_21550; 6-phosphofructokinase 2: ECR091_08805.
  D-Tagatose 6-phosphate <=> D-Tagatose 1,6-bisphosphate. ITP + D-Tagatose 6-phosphate <=> IDP + D-Tagatose 1,6-bisphosphate (R03239, EC 2.7.1.11). Catalysed by 6-phosphofructokinase 1: ECR091_21550; 6-phosphofructokinase 2: ECR091_08805.
  myo-Inositol 4-phosphate <=> myo-Inositol. myo-Inositol 4-phosphate + H2O <=> myo-Inositol + Orthophosphate (R01186, EC 3.1.3.25). Catalysed by myo-inositol-1(or 4)-monophosphatase: ECR091_15905.
  Glycerone <=> Glycerol. Glycerol + NAD+ <=> Glycerone + NADH + H+ (R01034, EC 1.1.1.6). Catalysed by glycerol dehydrogenase: gldA (ECR091_21425).
  4-Aminobutyraldehyde <=> 4-Aminobutanoate. 4-Aminobutyraldehyde + NAD+ + H2O <=> 4-Aminobutanoate + NADH + H+ (R02549, EC 1.2.1.19). Catalysed by aminobutyraldehyde dehydrogenase: ECR091_11215.
  N-Methylputrescine <=> 1-Methylpyrrolinium. N-Methylputrescine + Oxygen + H+ <=> 1-Methylpyrrolinium + Hydrogen peroxide + Ammonia (R04027, EC 1.4.3.21). Catalysed by primary-amine oxidase: tynA.
  Putrescine <=> N-Acetylputrescine. Acetyl-CoA + Putrescine <=> CoA + N-Acetylputrescine (R01154, EC 2.3.1.57). Catalysed by diamine N-acetyltransferase: ECR091_09835.
  Putrescine <=> 4-Aminobutyraldehyde. Putrescine + 2-Oxoglutarate <=> 4-Aminobutyraldehyde + L-Glutamate (R01155, EC 2.6.1.82). Catalysed by putrescine aminotransferase: ECR091_18800.
  3,4-Dihydroxymandelaldehyde <=> 3,4-Dihydroxyphenylethyleneglycol. 3,4-Dihydroxyphenylethyleneglycol + NAD+ <=> 3,4-Dihydroxymandelaldehyde + NADH + H+ (R04880, EC 1.1.1.1). Catalysed by alcohol dehydrogenase: ECR091_21635; S-(hydroxymethyl)glutathione dehydrogenase / alcohol dehydrogenase: ECR091_10320, ECR091_18335; acetaldehyde dehydrogenase / alcohol dehydrogenase: ECR091_11905; alcohol dehydrogenase, propanol-preferring: adhP.
  Creatinine <=> N-Methylhydantoin. Creatinine + H2O <=> N-Methylhydantoin + Ammonia (R02922, EC 3.5.4.21). Catalysed by cytosine/creatinine deaminase: ECR091_19555.
  L-Glutamate 5-semialdehyde <=> L-Glutamate. L-Glutamate 5-semialdehyde + NAD+ + H2O <=> L-Glutamate + NADH + H+ (R00245, EC 1.2.1.88). Catalysed by RHH-type transcriptional regulator, proline utilization regulon repressor / proline dehydrogenase / delta 1-pyrroline-5-carboxylate dehydrogenase: putA.
  3'-Phosphoadenylyl sulfate <=> Adenylyl sulfate. 3'-Phosphoadenylyl sulfate + H2O <=> Adenylyl sulfate + Orthophosphate (R00508, EC 3.1.3.7). Catalysed by 3'(2'), 5'-bisphosphate nucleotidase: ECR091_02450.
  D-Galactose <=> D-Tagatose (R13545, EC 5.3.1.4). Catalysed by L-arabinose isomerase: ECR091_03505.
  Lactose <=> alpha-D-Glucose + D-Galactose. Lactose + H2O <=> alpha-D-Glucose + D-Galactose (R01678, EC 3.2.1.23). Catalysed by beta-galactosidase: lacZ (ECR091_05120), lacZ (ECR091_23320).
  Raffinose <=> Melibiose. Raffinose + H2O <=> Melibiose + D-Fructose (R02410, EC 3.2.1.26). Catalysed by beta-fructofuranosidase: ECR091_10800.
  Stachyose <=> D-Gal alpha 1->6D-Gal alpha 1->6D-Glucose. Stachyose + H2O <=> D-Gal alpha 1->6D-Gal alpha 1->6D-Glucose + D-Fructose (R03635, EC 3.2.1.26). Catalysed by beta-fructofuranosidase: ECR091_10800.
  sn-Glycerol 3-phosphate <=> Glycerone phosphate. sn-Glycerol 3-phosphate + NAD+ <=> Glycerone phosphate + NADH + H+ (R00842, EC 1.1.1.94). Catalysed by glycerol-3-phosphate dehydrogenase (NAD(P)+): ECR091_00950.
  sn-Glycerol 3-phosphate <=> Glycerone phosphate. sn-Glycerol 3-phosphate + NADP+ <=> Glycerone phosphate + NADPH + H+ (R00844, EC 1.1.1.94). Catalysed by glycerol-3-phosphate dehydrogenase (NAD(P)+): ECR091_00950.
  sn-Glycerol 3-phosphate <=> Glycerol. ATP + Glycerol <=> ADP + sn-Glycerol 3-phosphate (R00847, EC 2.7.1.30). Catalysed by glycerol kinase: glpK (ECR091_21505).
  sn-Glycerol 3-phosphate <=> Glycerone phosphate. sn-Glycerol 3-phosphate + FAD <=> Glycerone phosphate + FADH2 (R00848, EC 1.1.5.3). Catalysed by glycerol-3-phosphate dehydrogenase: ECR091_14825, glpD (ECR091_20460); glycerol-3-phosphate dehydrogenase subunit B: ECR091_14830; glycerol-3-phosphate dehydrogenase subunit C: glpC (ECR091_14835).
  sn-Glycerol 3-phosphate <=> 1-Acyl-sn-glycerol 3-phosphate. Acyl phosphate + sn-Glycerol 3-phosphate <=> 1-Acyl-sn-glycerol 3-phosphate + Orthophosphate (R12241, EC 2.3.1.275). Catalysed by acyl phosphate:glycerol-3-phosphate acyltransferase: ECR091_18675.
  1,2-Diacyl-sn-glycerol <=> Phosphatidate. ATP + 1,2-Diacyl-sn-glycerol <=> ADP + Phosphatidate (R02240, EC 2.7.1.107). Catalysed by diacylglycerol kinase (ATP): ECR091_01670.
  N-Acetyl-D-glucosamine 6-phosphate <=> D-Glucosamine 6-phosphate. N-Acetyl-D-glucosamine 6-phosphate + H2O <=> D-Glucosamine 6-phosphate + Acetate (R02059, EC 3.5.1.25). Catalysed by N-acetylglucosamine-6-phosphate deacetylase: nagA (ECR091_06220).
  N-Acetyl-D-glucosamine 6-phosphate <=> N-Acetyl-D-mannosamine 6-phosphate (R02087, EC 5.1.3.9). Catalysed by N-acylglucosamine-6-phosphate 2-epimerase: ECR091_17030.
  N-Acetyl-D-glucosamine 6-phosphate <=> N-Acetylmuramic acid 6-phosphate. (R)-Lactate + N-Acetyl-D-glucosamine 6-phosphate <=> N-Acetylmuramic acid 6-phosphate + H2O (R08555, EC 4.2.1.126). Catalysed by N-acetylmuramic acid 6-phosphate etherase: ECR091_13660, murQ (ECR091_15990).
  3-(Methylthio)propanoate <=> 1,2-Dihydroxy-5-(methylthio)pent-1-en-3-one. 1,2-Dihydroxy-5-(methylthio)pent-1-en-3-one + Oxygen <=> 3-(Methylthio)propanoate + Formate + CO (R07363, EC 1.13.11.53). Catalysed by 1,2-dihydroxy-3-keto-5-methylthiopentene dioxygenase: ECR091_05910.
  4-(4-Deoxy-alpha-D-gluc-4-enuronosyl)-D-galacturonate <=> 5-Dehydro-4-deoxy-D-glucuronate. 4-(4-Deoxy-alpha-D-gluc-4-enuronosyl)-D-galacturonate <=> 2 5-Dehydro-4-deoxy-D-glucuronate (R04382, EC 4.2.2.6). Catalysed by oligogalacturonide lyase: ECR091_17390.
  5-Dehydro-4-deoxy-D-glucuronate <=> (4S)-4,6-Dihydroxy-2,5-dioxohexanoate (R04383, EC 5.3.1.17). Catalysed by 4-deoxy-L-threo-5-hexosulose-uronate ketol-isomerase: ECR091_17385.
  Digalacturonate <=> 4-Deoxy-L-threo-hex-4-enopyranuronate. Digalacturonate <=> 4-Deoxy-L-threo-hex-4-enopyranuronate + D-Galacturonate (R13198, EC 4.2.2.6). Catalysed by oligogalacturonide lyase: ECR091_17390.
  4-Deoxy-L-threo-hex-4-enopyranuronate <=> 5-Dehydro-4-deoxy-D-glucuronate (R13196, EC 4.2.99.25). Catalysed by unsaturated pyranuronate lyase: ECR091_17345.
  CDP-diacylglycerol <=> Phosphatidylglycerophosphate. CDP-diacylglycerol + sn-Glycerol 3-phosphate <=> CMP + Phosphatidylglycerophosphate (R01801, EC 2.7.8.5). Catalysed by CDP-diacylglycerol---glycerol-3-phosphate 3-phosphatidyltransferase: ECR091_13440.
  Phosphatidylglycerophosphate <=> Phosphatidylglycerol. Phosphatidylglycerophosphate + H2O <=> Phosphatidylglycerol + Orthophosphate (R02029, EC 3.1.3.27). Catalysed by phosphatidylglycerophosphatase B: ECR091_11635.
  Cardiolipin <=> Phosphatidylglycerol. 2 Phosphatidylglycerol <=> Cardiolipin + Glycerol (R07390, EC 2.7.8.-). Catalysed by cardiolipin synthase A/B: ECR091_06695, cls (ECR091_11850).
  D-Glucose 6-phosphate <=> D-Glucose. ATP + D-Glucose <=> ADP + D-Glucose 6-phosphate (R00299, EC 2.7.1.2). Catalysed by glucokinase: glk.
  D-Glucose 6-phosphate <=> D-Fructose 6-phosphate (R00771, EC 5.3.1.9). Catalysed by glucose-6-phosphate isomerase: pgi.
  Lactosylceramide <=> Glucosylceramide. Lactosylceramide + H2O <=> Glucosylceramide + D-Galactose (R03355, EC 3.2.1.23). Catalysed by beta-galactosidase: lacZ.
  Glutathione <=> Cys-Gly. Glutathione + H2O <=> Cys-Gly + L-Glutamate (R00494, EC 3.4.19.13). Catalysed by gamma-glutamyltranspeptidase / glutathione hydrolase: ECR091_04305, ggt (ECR091_20530).
  Cys-Gly <=> Glycine + L-Cysteine. Cys-Gly + H2O <=> L-Cysteine + Glycine (R00899, EC 3.4.11.1, 3.4.11.2, 3.4.13.-). Catalysed by leucyl aminopeptidase: ECR091_15620; aminopeptidase N: pepN (ECR091_07575); dipeptidase D: ECR091_04375.
  Glutathione <=> (5-L-Glutamyl)-L-amino acid. Glutathione + L-Amino acid <=> Cys-Gly + (5-L-Glutamyl)-L-amino acid (R01262, EC 2.3.2.2). Catalysed by gamma-glutamyltranspeptidase / glutathione hydrolase: ECR091_04305, ggt.
  Glutathione <=> R-S-Glutathione. RX + Glutathione <=> Halide + R-S-Glutathione (R03522, EC 2.5.1.18). Catalysed by glutathione S-transferase: ECR091_01795, ECR091_06985, ECR091_09430, ECR091_15075.
  R-S-Glutathione <=> R-S-Cysteinylglycine. R-S-Glutathione + H2O <=> R-S-Cysteinylglycine + L-Glutamate (R03916, EC 2.3.2.2). Catalysed by gamma-glutamyltranspeptidase / glutathione hydrolase: ECR091_04305, ggt.
  R-S-Cysteinylglycine <=> S-Substituted L-cysteine. R-S-Cysteinylglycine + H2O <=> S-Substituted L-cysteine + Glycine (R04951, EC 3.4.11.1, 3.4.11.2, 3.4.13.-). Catalysed by leucyl aminopeptidase: ECR091_15620; aminopeptidase N: pepN; dipeptidase D: ECR091_04375.
  Glutathione disulfide <=> Glutathione. 2 Glutathione + NADP+ <=> Glutathione disulfide + NADPH + H+ (R00115, EC 1.8.1.7). Catalysed by glutathione reductase (NADPH): ECR091_20860.
  Glutathione <=> 5-Oxoproline + Cys-Gly. Glutathione <=> Cys-Gly + 5-Oxoproline (R11861, EC 4.3.2.7). Catalysed by glutathione-specific gamma-glutamylcyclotransferase: ECR091_12040.
  Glutathione disulfide <=> Glutathione. Hydrogen peroxide + 2 Glutathione <=> Glutathione disulfide + 2 H2O (R00274, EC 1.11.1.9). Catalysed by glutathione peroxidase: btuE (ECR091_08870).
  L-Fucose <=> L-Fuculose (R03163, EC 5.3.1.25, 5.3.1.3). Catalysed by L-fucose/D-arabinose isomerase: fucI (ECR091_04940).
  L-Fuculose <=> L-Fuculose 1-phosphate. ATP + L-Fuculose <=> ADP + L-Fuculose 1-phosphate (R03241, EC 2.7.1.51). Catalysed by L-fuculokinase: ECR091_04945.
  L-Fuculose 1-phosphate <=> Glycerone phosphate. L-Fuculose 1-phosphate <=> Glycerone phosphate + (S)-Lactaldehyde (R02262, EC 4.1.2.17). Catalysed by L-fuculose-phosphate aldolase: ECR091_04910.
  4-Hydroxy-2-oxoglutarate <=> Glyoxylate. 4-Hydroxy-2-oxoglutarate <=> Pyruvate + Glyoxylate (R00470, EC 4.1.3.42). Catalysed by 2-dehydro-3-deoxyphosphogluconate aldolase / (4S)-4-hydroxy-2-oxoglutarate aldolase: ECR091_12890.
  L-Asparagine <=> L-Aspartate. ATP + L-Aspartate + Ammonia <=> AMP + Diphosphate + L-Asparagine (R00483, EC 6.3.1.1). Catalysed by aspartate--ammonia ligase: ECR091_00060.
  L-Asparagine <=> L-Aspartate. L-Asparagine + H2O <=> L-Aspartate + Ammonia (R00485, EC 3.5.1.1). Catalysed by L-asparaginase: ansA (ECR091_08585); L-asparaginase / beta-aspartyl-peptidase: ECR091_06945.
  L-Asparagine <=> L-Aspartate. ATP + L-Aspartate + L-Glutamine + H2O <=> AMP + Diphosphate + L-Asparagine + L-Glutamate (R00578, EC 6.3.5.4). Catalysed by asparagine synthase (glutamine-hydrolysing): asnB (ECR091_06205).
  ITP <=> IDP. ITP + H2O <=> IDP + Orthophosphate (R00719, EC 3.6.1.73). Catalysed by inosine/xanthosine triphosphatase: yjjX (ECR091_03280).
  ITP <=> IMP. ITP + H2O <=> IMP + Diphosphate (R00720, EC 3.6.1.66). Catalysed by XTP/dITP diphosphohydrolase: ECR091_18020; nucleoside triphosphate diphosphatase: mazG.
  ITP <=> IDP. ATP + IDP <=> ADP + ITP (R00722, EC 2.7.4.6). Catalysed by nucleoside-diphosphate kinase: ECR091_15795.
  Ethanol <=> Acetaldehyde. Ethanol + NADP+ <=> Acetaldehyde + NADPH + H+ (R00746, EC 1.1.1.2). Catalysed by alcohol/geraniol dehydrogenase (NADP+): ECR091_19515.
  Ethanol <=> Acetaldehyde. Ethanol + NAD+ <=> Acetaldehyde + NADH + H+ (R00754, EC 1.1.1.1). Catalysed by alcohol dehydrogenase: ECR091_21635; S-(hydroxymethyl)glutathione dehydrogenase / alcohol dehydrogenase: ECR091_10320, ECR091_18335; acetaldehyde dehydrogenase / alcohol dehydrogenase: ECR091_11905; alcohol dehydrogenase, propanol-preferring: adhP.
  Maltose 6'-phosphate <=> D-Glucose 6-phosphate. H2O + Maltose 6'-phosphate <=> D-Glucose + D-Glucose 6-phosphate (R00838, EC 3.2.1.122). Catalysed by maltose-6'-phosphate glucosidase: ECR091_00315, ECR091_15835.
  D-Ribose <=> D-Ribose 5-phosphate. ATP + D-Ribose <=> ADP + D-Ribose 5-phosphate (R01051, EC 2.7.1.15). Catalysed by ribokinase: ECR091_00020.
  ADP-ribose <=> D-Ribose 5-phosphate. ADP-ribose + H2O <=> AMP + D-Ribose 5-phosphate (R01054, EC 3.6.1.13, 3.6.1.-). Catalysed by ADP-ribose diphosphatase: nudF (ECR091_18580); ADP compounds hydrolase: nudE (ECR091_20335).
  Butanal <=> Butanoyl-CoA. Butanal + CoA + NAD+ <=> Butanoyl-CoA + NADH + H+ (R01172, EC 1.2.1.10). Catalysed by acetaldehyde dehydrogenase / alcohol dehydrogenase: ECR091_11905.
  2-Oxosuccinamate <=> Oxaloacetate. 2-Oxosuccinamate + H2O <=> Oxaloacetate + Ammonia (R00348, EC 3.5.1.3). Catalysed by omega-amidase: ECR091_04310.
  Acyl-[acyl-carrier protein] <=> trans-2,3-Dehydroacyl-[acyl-carrier protein]. Acyl-[acyl-carrier protein] + NADP+ <=> trans-2,3-Dehydroacyl-[acyl-carrier protein] + NADPH + H+ (R01404, EC 1.3.1.10). Catalysed by enoyl-[acyl-carrier protein] reductase I: ECR091_11575.
  5-Methylcytosine <=> Thymine. 5-Methylcytosine + H2O <=> Thymine + Ammonia (R01411, EC 3.5.4.1). Catalysed by cytosine/creatinine deaminase: ECR091_19555.
  1,4-beta-D-Xylan <=> D-Xylose. D-Xylose + 1,4-beta-D-Xylan <=> 1,4-beta-D-Xylan + H2O (R01433, EC 3.2.1.37). Catalysed by xylan 1,4-beta-xylosidase: ECR091_02705.
